Fructose and mannose metabolism in Draconibacterium orientale
Subsystem of KBase model GCF_000626635.1, a genome-scale metabolic model of Draconibacterium orientale. It holds 10 reactions and 13 genes.
The model file names no subsystems; reactions are grouped by the subsystem or pathway that their identifiers have in BiGG, VMH, KEGG or MetaCyc, so a group may be only a fragment of its pathway.

1. rxn02313, EC 1.1.1.-
   NADPH + H+ + L-Sorbose 1P ⇌ NADP + Sorbitol 6-phosphate  (cytosol)
   Genes: FH5T_RS00945

2. D-sorbitol-6-phosphate:NAD 2-oxidoreductase, EC 1.1.1.140
   NAD + Sorbitol 6-phosphate ⇌ NADH + H+ + D-fructose-6-phosphate  (cytosol)
   Genes: FH5T_RS00950

3. D-Fructose 1-phosphate D-glyceraldehyde-3-phosphate-lyase, EC 4.1.2.13
   D-fructose-1-phosphate ⇌ Glycerone-phosphate + D-Glyceraldehyde  (cytosol)
   Genes: FH5T_RS07095 and FH5T_RS07090

4. L-Rhamnulose-1-phosphate lactaldehyde-lyase, EC 4.1.2.19
   L-Rhamnulose 1-phosphate ⇌ Glycerone-phosphate + L-Lactaldehyde  (cytosol)
   Genes: FH5T_RS00880

5. L-fucose aldose-ketose-isomerase, EC 5.3.1.25, 5.3.1.3
   L-Fucose ⇌ L-Fuculose  (cytosol)
   Genes: FH5T_RS00890

6. ATP:L-fuculose 1-phosphotransferase, EC 2.7.1.51
   ATP + L-Fuculose ⇌ ADP + H+ + L-Fuculose1-phosphate  (cytosol)
   Genes: FH5T_RS00885

7. L-Rhamnose ketol-isomerase, EC 5.3.1.14
   L-Rhamnose ⇌ L-Rhamnulose  (cytosol)
   Genes: FH5T_RS00990

8. D-Mannose 6-phosphate 1,6-phosphomutase, EC 5.4.2.8
   D-mannose-6-phosphate ⇌ D-Mannose1-phosphate  (cytosol)
   Genes: FH5T_RS03110 and FH5T_RS10595

9. GDP:D-mannose-1-phosphate guanylyltransferase, EC 2.7.7.22
   GDP + D-Mannose1-phosphate ⇌ Phosphate + GDP-mannose  (cytosol)
   Genes: FH5T_RS19415 and FH5T_RS08400

10. GDP-mannose 4,6-hydro-lyase (GDP-4-dehydro-6-deoxy-D-mannose-forming), EC 4.2.1.47
   GDP-mannose → H2O + GDP-4-dehydro-D-rhamnose  (cytosol)
   Genes: FH5T_RS17575